One subsystem of P1_B7 (Mvgnu/glyclact), a genome-scale metabolic model of an organism or community that the file does not name: 24 reactions and 28 genes.
The model file names no subsystems; reactions are grouped by the subsystem or pathway that their identifiers have in BiGG, VMH, KEGG or MetaCyc, so a group may be only a fragment of its pathway.

reaction | equation | compartment | EC | gene rule | PMID
3-deoxy-D-arabino-heptulosonate 7-phosphate synthetase | D-Erythrose 4-phosphate + H2O + Phosphoenolpyruvate => 2-Dehydro-3-deoxy-D-arabino-heptonate 7-phosphate + Phosphate | cytosol | 2.5.1.54 | OAECIDCC_02036 or OAECIDCC_04205 or OAECIDCC_04664 | -
3-dehydroquinate synthase | 2-Dehydro-3-deoxy-D-arabino-heptonate 7-phosphate => 3-Dehydroquinate + Phosphate | cytosol | 4.2.3.4 | OAECIDCC_00463 | -
3-dehydroquinate dehydratase, irreversible | 3-Dehydroquinate => 3-Dehydroshikimate + H2O | cytosol | 4.2.1.10 | OAECIDCC_03932 or OAECIDCC_04194 or OAECIDCC_04673 | -
Shikimate dehydrogenase | 3-Dehydroshikimate + H+ + NADPH <=> NADP+ + Shikimate | cytosol | 1.1.1.25, 1.1.1.282 | OAECIDCC_04193 or OAECIDCC_04687 | -
Shikimate kinase | ATP + Shikimate => ADP + H+ + Shikimate 5-phosphate | cytosol | 2.7.1.71 | OAECIDCC_00464 or OAECIDCC_02137 | -
3-phosphoshikimate 1-carboxyvinyltransferase | Phosphoenolpyruvate + Shikimate 5-phosphate <=> 5-O-(1-Carboxyvinyl)-3-phosphoshikimate + Phosphate | cytosol | 2.5.1.19 | OAECIDCC_04712 | -
Chorismate synthase | 5-O-(1-Carboxyvinyl)-3-phosphoshikimate => Chorismate + Phosphate | cytosol | 4.2.3.5 | OAECIDCC_00839 | -
Anthranilate synthase | Chorismate + L-Glutamine => Anthranilate + L-Glutamate + H+ + Pyruvate | cytosol | 4.1.3.27 | OAECIDCC_01967 or (OAECIDCC_01667 and OAECIDCC_01668) | -
Anthranilate phosphoribosyltransferase | Anthranilate + 5-Phospho-alpha-D-ribose 1-diphosphate => Diphosphate + N-(5-Phospho-D-ribosyl)anthranilate | cytosol | 2.4.2.18 | OAECIDCC_01667 or OAECIDCC_01967 | -
Phosphoribosylanthranilate isomerase (irreversible) | N-(5-Phospho-D-ribosyl)anthranilate => 1-(2-Carboxyphenylamino)-1-deoxy-D-ribulose 5-phosphate | cytosol | 5.3.1.24 | OAECIDCC_01666 | -
Indole-3-glycerol-phosphate synthase | 1-(2-Carboxyphenylamino)-1-deoxy-D-ribulose 5-phosphate + H+ => C'-(3-Indolyl)-glycerol 3-phosphate + CO2 + H2O | cytosol | 4.1.1.48 | OAECIDCC_01666 | -
Tryptophan synthase (indoleglycerol phosphate) | C'-(3-Indolyl)-glycerol 3-phosphate + L-Serine => Glyceraldehyde 3-phosphate + H2O + L-Tryptophan | cytosol | 4.2.1.20 | OAECIDCC_01665 or (OAECIDCC_01664 and OAECIDCC_01665) | -
Tryptophanase (L-tryptophan) | H2O + L-Tryptophan <=> Indole + Ammonium + Pyruvate | cytosol | 4.1.99.1 | OAECIDCC_04042 | -
Tryptophan synthase (indole) | Indole + L-Serine => H2O + L-Tryptophan | cytosol | 4.2.1.122, 4.2.1.20 | OAECIDCC_01665 or (OAECIDCC_01664 and OAECIDCC_01665) | -
Tryptophan synthase (indoleglycerol phosphate) | C'-(3-Indolyl)-glycerol 3-phosphate => Glyceraldehyde 3-phosphate + Indole | cytosol | 4.1.2.8, 4.2.1.20 | OAECIDCC_01665 or (OAECIDCC_01664 and OAECIDCC_01665) | -
Phenylalanine transaminase | 2-Oxoglutarate + L-Phenylalanine <=> L-Glutamate + Phenylpyruvate | cytosol | 2.6.1.1, 2.6.1.5, 2.6.1.57, 2.6.1.9 | OAECIDCC_02894 or OAECIDCC_03378 or OAECIDCC_04157 or OAECIDCC_04287 | -
Tyrosine transaminase | 2-Oxoglutarate + L-Tyrosine <=> 3-(4-Hydroxyphenyl)pyruvate + L-Glutamate | cytosol | 2.6.1.1, 2.6.1.5, 2.6.1.57, 2.6.1.9 | OAECIDCC_02894 or OAECIDCC_03378 or OAECIDCC_04157 or OAECIDCC_04287 | -
Chorismate mutase | Chorismate => Prephenate | cytosol | 5.4.99.5 | OAECIDCC_04665 or OAECIDCC_04666 | -
Prephenate dehydrogenase | NAD+ + Prephenate => 3-(4-Hydroxyphenyl)pyruvate + CO2 + NADH | cytosol | 1.3.1.12 | OAECIDCC_04665 | -
Prephenate dehydratase | H+ + Prephenate => CO2 + H2O + Phenylpyruvate | cytosol | 4.2.1.51, 4.2.1.91 | OAECIDCC_04666 | -
Indole 3 pyruvate decarboxylase | H+ + Indolepyruvate <=> CO2 + Indole 3 acetaldehyde | cytosol | 4.1.1.43, 4.1.1.74 | OAECIDCC_00806 | -
Quinate dehydrogenase | NAD+ + Quinate => 3-Dehydroquinate + H+ + NADH | cytosol | 1.1.1.24, 1.1.1.282 | OAECIDCC_04193 | -
Quinate dehydrogenase (NADP) | NADP+ + Quinate => 3-Dehydroquinate + H+ + NADPH | cytosol | - | OAECIDCC_04193 | -
Phospho-L-tyrosine phosphatase (periplasmic) | H2O + Phosphotyrosine => Phosphate + L-Tyrosine | periplasm | - | OAECIDCC_03379 | -

Genes: OAECIDCC_01667, OAECIDCC_01967, OAECIDCC_01668, OAECIDCC_04665, OAECIDCC_04666, OAECIDCC_00839, OAECIDCC_02036, OAECIDCC_04205, OAECIDCC_04664, OAECIDCC_00463, OAECIDCC_03932, OAECIDCC_04194, OAECIDCC_04673, OAECIDCC_01666, OAECIDCC_00806, OAECIDCC_02894, OAECIDCC_03378, OAECIDCC_04157, OAECIDCC_04287, OAECIDCC_04712, OAECIDCC_04193, OAECIDCC_04687, OAECIDCC_00464, OAECIDCC_02137, OAECIDCC_04042, OAECIDCC_01665, OAECIDCC_01664, OAECIDCC_03379

Subsystem: Tyrosine, Tryptophan, and Phenylalanine Metabolism